folate transformations I in Isoalcanivorax pacificus
Subsystem of Alcanivorax-pacificus (paromita98/RECONSTRUCTION-OF-GENOME-SCALE-METABOLIC-MODEL), a genome-scale metabolic model of Isoalcanivorax pacificus. It holds 9 reactions and 5 genes.

1. 5-Methyltetrahydrofolate:L-homocysteine S-methyltransferase, EC 2.1.1.13
   Homocysteine + 5-Methyltetrahydrofolate → L-Methionine + Tetrahydrofolate  (cytosol)
   Genes: NZ_CP004387_1_2038803_2035222
   KEGG R00946; MetaNetX MNXR101481

2. Formate:tetrahydrofolate ligase (ADP-forming), EC 6.3.4.3
   ATP + Formate + Tetrahydrofolate → Phosphate + ADP + 10-Formyltetrahydrofolate  (cytosol)
   KEGG R00943; MetaNetX MNXR99672

3. 10-Formyltetrahydrofolate amidohydrolase, EC 3.5.1.10
   H2O + 10-Formyltetrahydrofolate → H+ + Formate + Tetrahydrofolate  (cytosol)
   Genes: NZ_CP004387_1_2431917_2431069
   KEGG R00944; MetaNetX MNXR99669

4. 5,10-Methylenetetrahydrofolate:glycine hydroxymethyltransferase, EC 2.1.2.1
   H2O + Glycine + 5-10-Methylenetetrahydrofolate ⇌ L-Serine + Tetrahydrofolate  (cytosol)
   Genes: NZ_CP004387_1_3508353_3507109
   KEGG R00945; MetaNetX MNXR100142

5. 5,10-methylenetetrahydromethanopterin:glycine hydroxymethyltransferase, EC 2.1.2.1
   L-Serine + H4MPT → H2O + Glycine + 5,10-Methylenetetrahydromethanopterin  (cytosol)
   Genes: NZ_CP004387_1_3508353_3507109

6. 5,10-Methenyltetrahydrofolate 5-hydrolase(decyclizing), EC 3.5.4.9
   H2O + 5-10-Methenyltetrahydrofolate ⇌ H+ + 10-Formyltetrahydrofolate  (cytosol)
   Genes: NZ_CP004387_1_2198625_2199458
   KEGG R01655; MetaNetX MNXR101748

7. 5,10-methylenetetrahydrofolate:NADP+ oxidoreductase, EC 1.5.1.5
   NADP + 5-10-Methylenetetrahydrofolate ⇌ NADPH + 5-10-Methenyltetrahydrofolate  (cytosol)
   Genes: NZ_CP004387_1_2198625_2199458
   KEGG R01220; MetaNetX MNXR101749

8. 5-Formyltetrahydrofolate cyclo-ligase (ADP-forming), EC 6.3.3.2
   ATP + 5-Formyltetrahydrofolate → Phosphate + ADP + 5-10-Methenyltetrahydrofolate  (cytosol)
   KEGG R02301; MetaNetX MNXR99668

9. 5-methyltetrahydropteroyltri-L-glutamate:L-selenohomocysteine Se-methyltransferase, EC 2.1.1.14
   5-Methyltetrahydropteroyltri-L-glutamate + Selenohomocysteine ⇌ Tetrahydropteroyltri-L-glutamate + Selenomethionine  (cytosol)
   Genes: NZ_CP004387_1_1457888_1455609 or NZ_CP004387_1_2038803_2035222